SRR9220153.asm1 (Gibbons-Lab/2021_microbiome_course_data): Inorganic polyphosphates metabolism
Organism: an organism or community that the file does not name
3 reactions and 2 genes.
The model file names no subsystems; reactions are grouped by the subsystem or pathway that their identifiers have in BiGG, VMH, KEGG or MetaCyc, so a group may be only a fragment of its pathway.

1. Inorganic diphosphatase (IDPh_1)
   H2O + Diphosphate => 2 Phosphate + H+  (cytosol)
   Genes: k141_219_25

2. Polyphosphate utilization  GDP dependent (PPK50_B)
   47 GDP + Polyphosphate 50 => 47 GTP + Inorganic triphosphate  (cytosol)
   Genes: k141_146_44

3. Polyphosphate kinase  PolyP synthesis (PPK50r)
   47 ATP + Inorganic triphosphate <=> 47 ADP + Polyphosphate 50  (cytosol)
   Genes: k141_146_44